# Metabolic pathways - Janthinobacterium tructae (part 4 of 9)
KEGG pathway jas01100
Organism: Janthinobacterium tructae (Prokaryotes > Bacteria > Betaproteobacteria > Janthinobacterium)
Projected from a reference pathway through KEGG orthologs, so not all of it need apply to this organism.

UDP-MurNAc biosynthesis, anhMurNAc => UDP-MurNAc (module M00996, complete in this genome):
1. 1,6-Anhydro-N-acetyl-beta-muramate <=> N-Acetylmuramic acid 6-phosphate. ATP + 1,6-Anhydro-N-acetyl-beta-muramate + H2O <=> ADP + N-Acetylmuramic acid 6-phosphate (R12755, EC 2.7.1.170). Catalysed by anhydro-N-acetylmuramic acid kinase: FJQ89_22025.
2. N-Acetylmuramic acid 6-phosphate <=> N-Acetylmuramate. N-Acetylmuramic acid 6-phosphate + H2O <=> N-Acetylmuramate + Orthophosphate (R11785, EC 3.1.3.105). Catalysed by N-acetyl-D-muramate 6-phosphate phosphatase: FJQ89_24600.
3. N-Acetylmuramate <=> N-Acetylmuramic acid alpha-1-phosphate. N-Acetylmuramate + ATP <=> N-Acetylmuramic acid alpha-1-phosphate + ADP (R11024, EC 2.7.1.221). Catalysed by N-acetylmuramate 1-kinase: FJQ89_16470.
4. N-Acetylmuramic acid alpha-1-phosphate <=> UDP-N-acetylmuramate. N-Acetylmuramic acid alpha-1-phosphate + UTP <=> UDP-N-acetylmuramate + Diphosphate (R11025, EC 2.7.7.99). Catalysed by N-acetyl-alpha-D-muramate 1-phosphate uridylyltransferase: FJQ89_16475.

Serine biosynthesis, glycerate-3P => serine (module M00020, complete in this genome):
1. 3-Phospho-D-glycerate <=> 3-Phosphonooxypyruvate. 3-Phospho-D-glycerate + NAD+ <=> 3-Phosphonooxypyruvate + NADH + H+ (R01513, EC 1.1.1.95). Catalysed by D-3-phosphoglycerate dehydrogenase / 2-oxoglutarate reductase: FJQ89_17350.
2. 3-Phosphonooxypyruvate <=> O-Phospho-L-serine. O-Phospho-L-serine + 2-Oxoglutarate <=> 3-Phosphonooxypyruvate + L-Glutamate (R04173, EC 2.6.1.52). Catalysed by phosphoserine aminotransferase: serC (FJQ89_24625).
3. O-Phospho-L-serine <=> L-Serine. O-Phospho-L-serine + H2O <=> L-Serine + Orthophosphate (R00582, EC 3.1.3.3). Catalysed by phosphoserine phosphatase: serB (FJQ89_08110).

Phenylalanine biosynthesis, chorismate => phenylpyruvate => phenylalanine (module M00024, complete in this genome):
1. Chorismate <=> Prephenate (R01715, EC 5.4.99.5). Catalysed by chorismate mutase / prephenate dehydratase: pheA (FJQ89_24630).
2. Prephenate <=> Phenylpyruvate. Prephenate <=> Phenylpyruvate + H2O + CO2 (R01373, EC 4.2.1.51). Catalysed by chorismate mutase / prephenate dehydratase: pheA.
3. Phenylpyruvate <=> L-Phenylalanine. L-Phenylalanine + 2-Oxoglutarate <=> Phenylpyruvate + L-Glutamate (R00694, EC 2.6.1.57, 2.6.1.9). Catalysed by histidinol-phosphate aminotransferase: FJQ89_17650, FJQ89_24635, FJQ89_27125; aromatic-amino-acid transaminase: FJQ89_10935.

Proline biosynthesis, glutamate => proline (module M00015, complete in this genome):
1. L-Glutamate <=> L-Glutamyl 5-phosphate. ATP + L-Glutamate <=> ADP + L-Glutamyl 5-phosphate (R00239, EC 2.7.2.11). Catalysed by glutamate 5-kinase: FJQ89_23300.
2. L-Glutamyl 5-phosphate <=> L-Glutamate 5-semialdehyde. L-Glutamate 5-semialdehyde + Orthophosphate + NADP+ <=> L-Glutamyl 5-phosphate + NADPH + H+ (R03313, EC 1.2.1.41). Catalysed by glutamate-5-semialdehyde dehydrogenase: FJQ89_16285.
3. L-Glutamate 5-semialdehyde <=> (S)-1-Pyrroline-5-carboxylate. L-Glutamate 5-semialdehyde <=> (S)-1-Pyrroline-5-carboxylate + H2O (R03314). Non-enzymatic.
4. (S)-1-Pyrroline-5-carboxylate <=> L-Proline. L-Proline + NADP+ <=> (S)-1-Pyrroline-5-carboxylate + NADPH + H+ (R01251, EC 1.5.1.2). Catalysed by pyrroline-5-carboxylate reductase: FJQ89_22315.

UDP-Glc biosynthesis, Glc => UDP-Glc (module M00549, complete in this genome):
1. alpha-D-Glucose <=> alpha-D-Glucose 6-phosphate. Reaction R01786 (FJQ89_01375, FJQ89_23585), as in step 1 of module M00001.
2. alpha-D-Glucose 6-phosphate <=> D-Glucose 1-phosphate. D-Glucose 1-phosphate <=> alpha-D-Glucose 6-phosphate (R00959, EC 5.4.2.2). Catalysed by phosphoglucomutase: FJQ89_13360; phosphomannomutase / phosphoglucomutase: FJQ89_14485.
3. D-Glucose 1-phosphate <=> UDP-glucose. UTP + D-Glucose 1-phosphate <=> Diphosphate + UDP-glucose (R00289, EC 2.7.7.9). Catalysed by UTP--glucose-1-phosphate uridylyltransferase: galU (FJQ89_02135); UTP---glucose-1-phosphate uridylyltransferase: FJQ89_25130.

Assimilatory nitrate reduction, nitrate => ammonia (module M00531, complete in this genome):
1. Nitrate <=> Nitrite. Nitrite + Acceptor + H2O <=> Nitrate + Reduced acceptor (R00798, EC 1.7.99.-). Catalysed by nitrate reductase / nitrite oxidoreductase, alpha subunit: FJQ89_03460; nitrate reductase / nitrite oxidoreductase, beta subunit: narH (FJQ89_03465); assimilatory nitrate reductase catalytic subunit: FJQ89_09355; nitrate reductase gamma subunit: narI (FJQ89_03475).
2. Nitrite <=> Ammonia. Ammonia + 3 NAD+ + 2 H2O <=> Nitrite + 3 NADH + 3 H+ (R00787, EC 1.7.1.15, 1.7.1.4). Catalysed by nitrite reductase (NADH) large subunit: nirB (FJQ89_09370); nitrite reductase (NADH) small subunit: nirD (FJQ89_09365); nitrite reductase [NAD(P)H] small subunit: FJQ89_14010; nitrite reductase [NAD(P)H] large subunit: FJQ89_09360. Alternatively: Ammonia + 3 NADP+ + 2 H2O <=> Nitrite + 3 NADPH + 3 H+ (R00789, EC 1.7.1.4). Catalysed by nitrite reductase [NAD(P)H] small subunit: FJQ89_14010; nitrite reductase [NAD(P)H] large subunit: FJQ89_09360.

Phosphatidylethanolamine (PE) biosynthesis, PA => PS => PE (module M00093, complete in this genome):
1. Phosphatidate <=> CDP-diacylglycerol. CTP + Phosphatidate <=> Diphosphate + CDP-diacylglycerol (R01799, EC 2.7.7.41). Catalysed by phosphatidate cytidylyltransferase: FJQ89_02190.
2. CDP-diacylglycerol <=> Phosphatidylserine. CDP-diacylglycerol + L-Serine <=> CMP + Phosphatidylserine (R01800, EC 2.7.8.8). Catalysed by CDP-diacylglycerol---serine O-phosphatidyltransferase: pssA (FJQ89_10610), pssA (FJQ89_17040).
3. Phosphatidylserine <=> Phosphatidylethanolamine. Phosphatidylserine <=> Phosphatidylethanolamine + CO2 (R02055, EC 4.1.1.65). Catalysed by phosphatidylserine decarboxylase: psd (FJQ89_01945).

Arginine biosynthesis, ornithine => arginine (module M00844, complete in this genome):
1. Carbamoyl phosphate + L-Ornithine <=> L-Citrulline. Carbamoyl phosphate + L-Ornithine <=> Orthophosphate + L-Citrulline (R01398, EC 2.1.3.3). Catalysed by ornithine carbamoyltransferase: argF (FJQ89_25545).
2. L-Citrulline + L-Aspartate <=> N-(L-Arginino)succinate. ATP + L-Citrulline + L-Aspartate <=> AMP + Diphosphate + N-(L-Arginino)succinate (R01954, EC 6.3.4.5). Catalysed by argininosuccinate synthase: FJQ89_25540.
3. N-(L-Arginino)succinate <=> L-Arginine + Fumarate. N-(L-Arginino)succinate <=> Fumarate + L-Arginine (R01086, EC 4.3.2.1). Catalysed by argininosuccinate lyase: argH (FJQ89_15090).

UDP-QuiNAc biosynthesis, UDP-GlcNAc => UDP-QuiNAc (module M01009, complete in this genome):
1. UDP-N-acetyl-alpha-D-glucosamine <=> UDP-2-acetamido-4-dehydro-2,6-dideoxyglucose. UDP-N-acetyl-alpha-D-glucosamine <=> UDP-2-acetamido-4-dehydro-2,6-dideoxyglucose + H2O (R10266, EC 4.2.1.135). Catalysed by UDP-N-acetylglucosamine 4,6-dehydratase: FJQ89_13900, FJQ89_16160.
2. UDP-2-acetamido-4-dehydro-2,6-dideoxyglucose <=> UDP-2-acetamido-2,6-dideoxy-alpha-D-glucose. UDP-2-acetamido-4-dehydro-2,6-dideoxyglucose + NADPH + H+ <=> UDP-2-acetamido-2,6-dideoxy-alpha-D-glucose + NADP+ (R12556, EC 1.1.1.426). Catalysed by UDP-N-acetyl-alpha-D-quinovosamine dehydrogenase: FJQ89_13890, FJQ89_16170. Alternatively: UDP-2-acetamido-4-dehydro-2,6-dideoxyglucose + NADH + H+ <=> UDP-2-acetamido-2,6-dideoxy-alpha-D-glucose + NAD+ (R12760, EC 1.1.1.426). Catalysed by UDP-N-acetyl-alpha-D-quinovosamine dehydrogenase: FJQ89_13890, FJQ89_16170.

GDP-Man biosynthesis, Fru-6P => GDP-Man (module M01000, complete in this genome):
1. D-Fructose 6-phosphate <=> D-Mannose 6-phosphate. D-Mannose 6-phosphate <=> D-Fructose 6-phosphate (R00772, EC 5.3.1.8). Catalysed by mannose-1-phosphate guanylyltransferase / mannose-6-phosphate isomerase: FJQ89_25135.
2. D-Mannose 6-phosphate <=> D-Mannose 1-phosphate (R01818, EC 5.4.2.8). Catalysed by phosphomannomutase / phosphoglucomutase: FJQ89_14485.
3. D-Mannose 1-phosphate <=> GDP-mannose. GTP + D-Mannose 1-phosphate <=> Diphosphate + GDP-mannose (R00885, EC 2.7.7.13). Catalysed by mannose-1-phosphate guanylyltransferase / mannose-6-phosphate isomerase: FJQ89_25135.

Cysteine biosynthesis, serine => cysteine (module M00021, complete in this genome):
1. L-Serine <=> O-Acetyl-L-serine. L-Serine + Acetyl-CoA <=> O-Acetyl-L-serine + CoA (R00586, EC 2.3.1.30). Catalysed by serine O-acetyltransferase: cysE (FJQ89_00115), FJQ89_00640, FJQ89_20970.
2. O-Acetyl-L-serine + Hydrogen sulfide <=> L-Cysteine. O-Acetyl-L-serine + Hydrogen sulfide <=> L-Cysteine + Acetate (R00897, EC 2.5.1.47). Catalysed by cysteine synthase: cysK (FJQ89_15590).

Glutathione biosynthesis, glutamate => glutathione (module M00118, complete in this genome):
1. L-Glutamate <=> gamma-L-Glutamyl-L-cysteine. ATP + L-Glutamate + L-Cysteine <=> ADP + Orthophosphate + gamma-L-Glutamyl-L-cysteine (R00894, EC 6.3.2.2). Catalysed by glutamate---cysteine ligase: FJQ89_19110, gshA (FJQ89_21670); glutamate---cysteine ligase / carboxylate-amine ligase: FJQ89_14875.
2. gamma-L-Glutamyl-L-cysteine <=> Glutathione. ATP + gamma-L-Glutamyl-L-cysteine + Glycine <=> ADP + Orthophosphate + Glutathione (R00497, EC 6.3.2.3). Catalysed by glutathione synthase: gshB (FJQ89_21675).

Phosphate acetyltransferase-acetate kinase pathway, acetyl-CoA => acetate (module M00579, complete in this genome):
1. Acetyl-CoA <=> Acetyl phosphate. Acetyl-CoA + Orthophosphate <=> CoA + Acetyl phosphate (R00230, EC 2.3.1.8). Catalysed by phosphate acetyltransferase: FJQ89_14995, pta (FJQ89_27165).
2. Acetyl phosphate <=> Acetate. ATP + Acetate <=> ADP + Acetyl phosphate (R00315, EC 2.7.2.1). Catalysed by acetate kinase: FJQ89_14990.

Proline degradation, proline => glutamate (module M00970, complete in this genome):
1. L-Proline <=> (S)-1-Pyrroline-5-carboxylate. L-Proline + Quinone <=> (S)-1-Pyrroline-5-carboxylate + Hydroquinone (R01253, EC 1.5.5.2). Catalysed by RHH-type transcriptional regulator, proline utilization regulon repressor / proline dehydrogenase / delta 1-pyrroline-5-carboxylate dehydrogenase: putA (FJQ89_18615).
2. (S)-1-Pyrroline-5-carboxylate <=> L-Glutamate 5-semialdehyde. L-Glutamate 5-semialdehyde <=> (S)-1-Pyrroline-5-carboxylate + H2O (R03314). Non-enzymatic.
3. L-Glutamate 5-semialdehyde <=> L-Glutamate. L-Glutamate 5-semialdehyde + NADP+ + H2O <=> L-Glutamate + NADPH + H+ (R13148, EC 1.2.1.88). Catalysed by RHH-type transcriptional regulator, proline utilization regulon repressor / proline dehydrogenase / delta 1-pyrroline-5-carboxylate dehydrogenase: putA.

beta-Oxidation (module M00087, partly present):
1. Palmitoyl-CoA <=> trans-Hexadec-2-enoyl-CoA. Palmitoyl-CoA + FAD <=> trans-Hexadec-2-enoyl-CoA + FADH2 (R01279, EC 1.3.99.-). Catalysed by acyl-CoA dehydrogenase: FJQ89_21335.
2. trans-Hexadec-2-enoyl-CoA <=> (S)-3-Hydroxyhexadecanoyl-CoA. Reaction R04738. No gene is listed for this step.
3. (S)-3-Hydroxyhexadecanoyl-CoA <=> 3-Oxopalmitoyl-CoA. (S)-3-Hydroxyhexadecanoyl-CoA + NAD+ <=> 3-Oxopalmitoyl-CoA + NADH + H+ (R04737, EC 1.1.1.35). Catalysed by 3-hydroxyacyl-CoA dehydrogenase: FJQ89_05425, FJQ89_20815.
4. 3-Oxopalmitoyl-CoA <=> Tetradecanoyl-CoA + Acetyl-CoA. Tetradecanoyl-CoA + Acetyl-CoA <=> CoA + 3-Oxopalmitoyl-CoA (R03991, EC 2.3.1.16). Catalysed by acetyl-CoA acyltransferase: FJQ89_05390, FJQ89_20825.
5. Tetradecanoyl-CoA <=> trans-Tetradec-2-enoyl-CoA. Tetradecanoyl-CoA + FAD <=> trans-Tetradec-2-enoyl-CoA + FADH2 (R03990, EC 1.3.99.-). Catalysed by acyl-CoA dehydrogenase: FJQ89_21335.
6. trans-Tetradec-2-enoyl-CoA <=> (S)-3-Hydroxytetradecanoyl-CoA. Reaction R04740. No gene is listed for this step.
7. (S)-3-Hydroxytetradecanoyl-CoA <=> 3-Oxotetradecanoyl-CoA. (S)-3-Hydroxytetradecanoyl-CoA + NAD+ <=> 3-Oxotetradecanoyl-CoA + NADH (R04739, EC 1.1.1.35). Catalysed by 3-hydroxyacyl-CoA dehydrogenase: FJQ89_05425, FJQ89_20815.
8. 3-Oxotetradecanoyl-CoA <=> Lauroyl-CoA + Acetyl-CoA. Lauroyl-CoA + Acetyl-CoA <=> CoA + 3-Oxotetradecanoyl-CoA (R03858, EC 2.3.1.16). Catalysed by acetyl-CoA acyltransferase: FJQ89_05390, FJQ89_20825.
9. Lauroyl-CoA <=> 2-trans-Dodecenoyl-CoA. Lauroyl-CoA + FAD <=> 2-trans-Dodecenoyl-CoA + FADH2 (R03857, EC 1.3.99.-). Catalysed by acyl-CoA dehydrogenase: FJQ89_21335.
10. 2-trans-Dodecenoyl-CoA <=> (S)-3-Hydroxydodecanoyl-CoA. Reaction R04170. No gene is listed for this step.
11. (S)-3-Hydroxydodecanoyl-CoA <=> 3-Oxododecanoyl-CoA. (S)-3-Hydroxydodecanoyl-CoA + NAD+ <=> 3-Oxododecanoyl-CoA + NADH + H+ (R04741, EC 1.1.1.35). Catalysed by 3-hydroxyacyl-CoA dehydrogenase: FJQ89_05425, FJQ89_20815.
12. 3-Oxododecanoyl-CoA <=> Decanoyl-CoA + Acetyl-CoA. Decanoyl-CoA + Acetyl-CoA <=> CoA + 3-Oxododecanoyl-CoA (R04742, EC 2.3.1.16). Catalysed by acetyl-CoA acyltransferase: FJQ89_05390, FJQ89_20825.
13. Decanoyl-CoA <=> trans-Dec-2-enoyl-CoA. Decanoyl-CoA + FAD <=> trans-Dec-2-enoyl-CoA + FADH2 (R04754, EC 1.3.99.-). Catalysed by acyl-CoA dehydrogenase: FJQ89_21335.
14. trans-Dec-2-enoyl-CoA <=> (S)-Hydroxydecanoyl-CoA. Reaction R04744. No gene is listed for this step.
15. (S)-Hydroxydecanoyl-CoA <=> 3-Oxodecanoyl-CoA. (S)-Hydroxydecanoyl-CoA + NAD+ <=> 3-Oxodecanoyl-CoA + NADH + H+ (R04743, EC 1.1.1.35). Catalysed by 3-hydroxyacyl-CoA dehydrogenase: FJQ89_05425, FJQ89_20815.
16. 3-Oxodecanoyl-CoA <=> Octanoyl-CoA + Acetyl-CoA. Octanoyl-CoA + Acetyl-CoA <=> CoA + 3-Oxodecanoyl-CoA (R03778, EC 2.3.1.16). Catalysed by acetyl-CoA acyltransferase: FJQ89_05390, FJQ89_20825.
17. Octanoyl-CoA <=> trans-Oct-2-enoyl-CoA. Octanoyl-CoA + FAD <=> trans-Oct-2-enoyl-CoA + FADH2 (R03777, EC 1.3.99.-). Catalysed by acyl-CoA dehydrogenase: FJQ89_21335.
18. trans-Oct-2-enoyl-CoA <=> (S)-3-Hydroxyoctanoyl-CoA. Reaction R04746. No gene is listed for this step.
19. (S)-3-Hydroxyoctanoyl-CoA <=> 3-Oxooctanoyl-CoA. (S)-3-Hydroxyoctanoyl-CoA + NAD+ <=> 3-Oxooctanoyl-CoA + NADH + H+ (R04745, EC 1.1.1.35). Catalysed by 3-hydroxyacyl-CoA dehydrogenase: FJQ89_05425, FJQ89_20815.
20. 3-Oxooctanoyl-CoA <=> Hexanoyl-CoA + Acetyl-CoA. Hexanoyl-CoA + Acetyl-CoA <=> CoA + 3-Oxooctanoyl-CoA (R04747, EC 2.3.1.16). Catalysed by acetyl-CoA acyltransferase: FJQ89_05390, FJQ89_20825.
21. Hexanoyl-CoA <=> trans-Hex-2-enoyl-CoA. Hexanoyl-CoA + FAD <=> trans-Hex-2-enoyl-CoA + FADH2 (R04751, EC 1.3.8.1, 1.3.99.-). Catalysed by butyryl-CoA dehydrogenase: FJQ89_17860; acyl-CoA dehydrogenase: FJQ89_21335.
22. trans-Hex-2-enoyl-CoA <=> (S)-Hydroxyhexanoyl-CoA. Reaction R04749. No gene is listed for this step.
23. (S)-Hydroxyhexanoyl-CoA <=> 3-Oxohexanoyl-CoA. (S)-Hydroxyhexanoyl-CoA + NAD+ <=> 3-Oxohexanoyl-CoA + NADH + H+ (R04748, EC 1.1.1.35). Catalysed by 3-hydroxyacyl-CoA dehydrogenase: FJQ89_05425, FJQ89_20815.
24. 3-Oxohexanoyl-CoA <=> Butanoyl-CoA + Acetyl-CoA. Acetyl-CoA + Butanoyl-CoA <=> CoA + 3-Oxohexanoyl-CoA (R01177, EC 2.3.1.16, 2.3.1.9). Catalysed by acetyl-CoA C-acetyltransferase: FJQ89_05390, FJQ89_17850, FJQ89_19175; acetyl-CoA acyltransferase: FJQ89_05390, FJQ89_20825.
25. Butanoyl-CoA <=> Crotonoyl-CoA. Butanoyl-CoA + FAD <=> FADH2 + Crotonoyl-CoA (R01175, EC 1.3.8.1, 1.3.99.-). Catalysed by butyryl-CoA dehydrogenase: FJQ89_17860; acyl-CoA dehydrogenase: FJQ89_21335.
26. Crotonoyl-CoA <=> (S)-3-Hydroxybutanoyl-CoA. Reaction R03026. No gene is listed for this step.
27. (S)-3-Hydroxybutanoyl-CoA <=> Acetoacetyl-CoA. (S)-3-Hydroxybutanoyl-CoA + NAD+ <=> Acetoacetyl-CoA + NADH + H+ (R01975, EC 1.1.1.35). Catalysed by 3-hydroxyacyl-CoA dehydrogenase: FJQ89_05425, FJQ89_20815.
28. Acetoacetyl-CoA <=> Acetyl-CoA. 2 Acetyl-CoA <=> CoA + Acetoacetyl-CoA (R00238, EC 2.3.1.16, 2.3.1.9). Catalysed by acetyl-CoA C-acetyltransferase: FJQ89_05390, FJQ89_17850, FJQ89_19175; acetyl-CoA acyltransferase: FJQ89_05390, FJQ89_20825.

KDO2-lipid A biosynthesis, Raetz pathway, LpxL-LpxM type (module M00060, partly present):
1. UDP-N-acetyl-alpha-D-glucosamine <=> UDP-3-O-(3-hydroxytetradecanoyl)-N-acetylglucosamine. (3R)-3-Hydroxytetradecanoyl-[acyl-carrier protein] + UDP-N-acetyl-alpha-D-glucosamine <=> Acyl-carrier protein + UDP-3-O-(3-hydroxytetradecanoyl)-N-acetylglucosamine (R04567, EC 2.3.1.129). Catalysed by UDP-N-acetylglucosamine acyltransferase: lpxA (FJQ89_02225).
2. UDP-3-O-(3-hydroxytetradecanoyl)-N-acetylglucosamine <=> UDP-3-O-(3-hydroxytetradecanoyl)-D-glucosamine. UDP-3-O-(3-hydroxytetradecanoyl)-N-acetylglucosamine + H2O <=> UDP-3-O-(3-hydroxytetradecanoyl)-D-glucosamine + Acetate (R04587, EC 3.5.1.108). Catalysed by UDP-3-O-[3-hydroxymyristoyl] N-acetylglucosamine deacetylase: FJQ89_22720.
3. UDP-3-O-(3-hydroxytetradecanoyl)-D-glucosamine <=> UDP-2,3-bis(3-hydroxytetradecanoyl)glucosamine. UDP-3-O-(3-hydroxytetradecanoyl)-D-glucosamine + (3R)-3-Hydroxytetradecanoyl-[acyl-carrier protein] <=> UDP-2,3-bis(3-hydroxytetradecanoyl)glucosamine + Acyl-carrier protein (R04550, EC 2.3.1.191). Catalysed by UDP-3-O-[3-hydroxymyristoyl] glucosamine N-acyltransferase: lpxD (FJQ89_02215).
4. UDP-2,3-bis(3-hydroxytetradecanoyl)glucosamine <=> Lipid X. UDP-2,3-bis(3-hydroxytetradecanoyl)glucosamine + H2O <=> UMP + Lipid X (R04549, EC 3.6.1.54). Catalysed by UDP-2,3-diacylglucosamine hydrolase: FJQ89_00150.
5. UDP-2,3-bis(3-hydroxytetradecanoyl)glucosamine + Lipid X <=> Lipid A disaccharide. UDP-2,3-bis(3-hydroxytetradecanoyl)glucosamine + Lipid X <=> UDP + Lipid A disaccharide (R04606, EC 2.4.1.182). Catalysed by lipid-A-disaccharide synthase: lpxB (FJQ89_02230).
6. Lipid A disaccharide <=> 2,3,2'3'-Tetrakis(3-hydroxytetradecanoyl)-D-glucosaminyl-1,6-beta-D-glucosamine 1,4'-bisphosphate. ATP + Lipid A disaccharide <=> ADP + 2,3,2'3'-Tetrakis(3-hydroxytetradecanoyl)-D-glucosaminyl-1,6-beta-D-glucosamine 1,4'-bisphosphate (R04657, EC 2.7.1.130). Catalysed by tetraacyldisaccharide 4'-kinase: FJQ89_24915.
7. 2,3,2'3'-Tetrakis(3-hydroxytetradecanoyl)-D-glucosaminyl-1,6-beta-D-glucosamine 1,4'-bisphosphate <=> 3-Deoxy-D-manno-octulosonyl-lipid IV(A). 2,3,2'3'-Tetrakis(3-hydroxytetradecanoyl)-D-glucosaminyl-1,6-beta-D-glucosamine 1,4'-bisphosphate + CMP-3-deoxy-D-manno-octulosonate <=> 3-Deoxy-D-manno-octulosonyl-lipid IV(A) + CMP (R04658, EC 2.4.99.12). Catalysed by 3-deoxy-D-manno-octulosonic-acid transferase: FJQ89_14475.
8. 3-Deoxy-D-manno-octulosonyl-lipid IV(A) <=> KDO2-lipid IVA. 3-Deoxy-D-manno-octulosonyl-lipid IV(A) + CMP-3-deoxy-D-manno-octulosonate <=> KDO2-lipid IVA + CMP (R05074, EC 2.4.99.13). Catalysed by 3-deoxy-D-manno-octulosonic-acid transferase: FJQ89_14475.
9. KDO2-lipid IVA <=> Lauroyl-KDO2-lipid IV(A). Dodecanoyl-[acyl-carrier protein] + KDO2-lipid IVA <=> Lauroyl-KDO2-lipid IV(A) + Acyl-carrier protein (R05146, EC 2.3.1.241). Catalysed by Kdo2-lipid IVA lauroyltransferase/acyltransferase: FJQ89_19805.
10. Lauroyl-KDO2-lipid IV(A) <=> KDO2-lipid A. Reaction R05075. No gene is listed for this step.

Pentose phosphate pathway (Pentose phosphate cycle) (module M00004, partly present):
1. beta-D-Glucose 6-phosphate <=> D-Glucono-1,5-lactone 6-phosphate. beta-D-Glucose 6-phosphate + NADP+ <=> D-Glucono-1,5-lactone 6-phosphate + NADPH + H+ (R02736, EC 1.1.1.363, 1.1.1.49). Catalysed by glucose-6-phosphate 1-dehydrogenase: zwf (FJQ89_12405). Alternatively: beta-D-Glucose 6-phosphate + NAD+ <=> D-Glucono-1,5-lactone 6-phosphate + NADH + H+ (R10907, EC 1.1.1.363). Catalysed by glucose-6-phosphate 1-dehydrogenase: zwf.
2. D-Glucono-1,5-lactone 6-phosphate <=> 6-Phospho-D-gluconate. Reaction R02035. No gene is listed for this step.
3. 6-Phospho-D-gluconate <=> D-Ribulose 5-phosphate. Reaction R01528 or R10221. No gene is listed for this step.
4. D-Ribulose 5-phosphate <=> D-Xylulose 5-phosphate. Reaction R01529 (FJQ89_21480), as in step 4 of module M00007.
5. From the product of step 3: D-Ribulose 5-phosphate <=> D-Ribose 5-phosphate. Reaction R01056 (rpiA), as in step 5 of module M00007.
6. D-Ribose 5-phosphate + D-Xylulose 5-phosphate <=> Sedoheptulose 7-phosphate + D-Glyceraldehyde 3-phosphate. Reaction R01641 (tkt), as in step 3 of module M00007.
7. Sedoheptulose 7-phosphate + D-Glyceraldehyde 3-phosphate <=> D-Erythrose 4-phosphate + D-Fructose 6-phosphate. Reaction R08575 (tal), as in step 2 of module M00007.
8. D-Erythrose 4-phosphate + D-Xylulose 5-phosphate <=> D-Fructose 6-phosphate + D-Glyceraldehyde 3-phosphate. Reaction R01067 (tkt), as in step 1 of module M00007.
9. D-Fructose 6-phosphate <=> alpha-D-Glucose 6-phosphate. Reaction R13199 (FJQ89_12390), as in step 2 of module M00001.
10. alpha-D-Glucose 6-phosphate <=> beta-D-Glucose 6-phosphate (R02739, EC 5.1.3.15, 5.3.1.9). Catalysed by glucose-6-phosphate 1-epimerase: FJQ89_14265; glucose-6-phosphate isomerase: FJQ89_12390.

Methionine biosynthesis, aspartate => homoserine => methionine (module M00017, partly present):
1. L-Aspartate <=> 4-Phospho-L-aspartate. Reaction R00480 (FJQ89_00185), as in step 1 of module M00016.
2. 4-Phospho-L-aspartate <=> L-Aspartate 4-semialdehyde. Reaction R02291 (asd), as in step 2 of module M00016.
3. L-Aspartate 4-semialdehyde <=> L-Homoserine. Reaction R01773 (FJQ89_11520), as in step 3 of module M00018. Alternatively: Reaction R01775 (FJQ89_11520), as in step 3 of module M00018.
4. L-Homoserine <=> O-Succinyl-L-homoserine. Succinyl-CoA + L-Homoserine <=> CoA + O-Succinyl-L-homoserine (R01777, EC 2.3.1.46). Catalysed by homoserine O-acetyltransferase/O-succinyltransferase: FJQ89_21695.
5. O-Succinyl-L-homoserine <=> L-Cystathionine. Reaction R03260. No gene is listed for this step.
6. From the product of step 3: L-Homoserine <=> O-Phospho-L-homoserine. Reaction R01771 (FJQ89_22195), as in step 4 of module M00018.
7. O-Phospho-L-homoserine <=> L-Cystathionine. Reaction R13363. No gene is listed for this step.
8. L-Cystathionine <=> L-Homocysteine. L-Cystathionine + H2O <=> L-Homocysteine + Ammonia + Pyruvate (R01286, EC 4.4.1.13). Catalysed by cysteine-S-conjugate beta-lyase: FJQ89_08145.
9. L-Homocysteine <=> L-Methionine. 5-Methyltetrahydrofolate + L-Homocysteine <=> Tetrahydrofolate + L-Methionine (R00946, EC 2.1.1.13). Catalysed by 5-methyltetrahydrofolate--homocysteine methyltransferase: metH (FJQ89_21895). Alternatively: 5-Methyltetrahydropteroyltri-L-glutamate + L-Homocysteine <=> Tetrahydropteroyltri-L-glutamate + L-Methionine (R04405, EC 2.1.1.14). Catalysed by 5-methyltetrahydropteroyltriglutamate--homocysteine methyltransferase: metE (FJQ89_08425), FJQ89_18520, metE (FJQ89_19160).

Reductive citrate cycle (Arnon-Buchanan cycle) (module M00173, partly present):
1. Acetyl-CoA <=> Pyruvate. Reaction R01196 or R10866. No gene is listed for this step.
2. Pyruvate <=> Phosphoenolpyruvate. ATP + Pyruvate + H2O <=> AMP + Phosphoenolpyruvate + Orthophosphate (R00199, EC 2.7.9.2). Catalysed by pyruvate, water dikinase: ppsA (FJQ89_02255).
3. Phosphoenolpyruvate <=> Oxaloacetate. Orthophosphate + Oxaloacetate <=> H2O + Phosphoenolpyruvate + CO2 (R00345, EC 4.1.1.31). Catalysed by phosphoenolpyruvate carboxylase: FJQ89_06110, FJQ89_27005.
4. Oxaloacetate <=> (S)-Malate. Reaction R00342 (FJQ89_11225), as in step 10 of module M00009.
5. (S)-Malate <=> Fumarate. Reaction R01082 (FJQ89_23690, fumC), as in step 9 of module M00009.
6. Fumarate <=> Succinate. Reaction R02164 (FJQ89_11205, FJQ89_11200, sdhC, sdhD), as in step 8 of module M00009.
7. Succinate <=> Succinyl-CoA. Reaction R00405 (sucD, sucC), as in step 7 of module M00009.
8. Succinyl-CoA <=> 2-Oxoglutarate. Reaction R01197. No gene is listed for this step.
9. 2-Oxoglutarate <=> Isocitrate. Reaction R00267 (FJQ89_06445, FJQ89_25285), as in step 3 of module M00009.
10. Isocitrate <=> cis-Aconitate. Reaction R01900 (acnA), as in step 2 of module M00009.
11. cis-Aconitate <=> Citrate. Reaction R01325 (acnA), as in step 2 of module M00009.
12. Citrate <=> (3S)-Citryl-CoA. Reaction R01322. No gene is listed for this step.
13. (3S)-Citryl-CoA <=> Oxaloacetate + Acetyl-CoA. Reaction R00354. No gene is listed for this step.

Pimeloyl-ACP biosynthesis, BioC-BioH pathway, malonyl-ACP => pimeloyl-ACP (module M00572, partly present):
1. Malonyl-[acyl-carrier protein] <=> Malonyl-[acp] methyl ester. S-Adenosyl-L-methionine + Malonyl-[acyl-carrier protein] <=> S-Adenosyl-L-homocysteine + Malonyl-[acp] methyl ester (R09543, EC 2.1.1.197). Catalysed by malonyl-CoA O-methyltransferase: FJQ89_22405.
2. Malonyl-[acp] methyl ester <=> 3-Ketoglutaryl-[acp] methyl ester. Malonyl-[acp] methyl ester + Malonyl-[acyl-carrier protein] <=> 3-Ketoglutaryl-[acp] methyl ester + CO2 + Acyl-carrier protein (R10115, EC 2.3.1.179). Catalysed by 3-oxoacyl-[acyl-carrier-protein] synthase II: fabF.
3. 3-Ketoglutaryl-[acp] methyl ester <=> 3-Hydroxyglutaryl-[acp] methyl ester. 3-Ketoglutaryl-[acp] methyl ester + NADPH + H+ <=> 3-Hydroxyglutaryl-[acp] methyl ester + NADP+ (R10116, EC 1.1.1.100). Catalysed by 3-oxoacyl-[acyl-carrier protein] reductase: FJQ89_06185, fabG, FJQ89_27540.
4. 3-Hydroxyglutaryl-[acp] methyl ester <=> Enoylglutaryl-[acp] methyl ester. 3-Hydroxyglutaryl-[acp] methyl ester <=> Enoylglutaryl-[acp] methyl ester + H2O (R10117, EC 4.2.1.59). Catalysed by 3-hydroxyacyl-[acyl-carrier-protein] dehydratase: fabZ.
5. Enoylglutaryl-[acp] methyl ester <=> Glutaryl-[acp] methyl ester. Enoylglutaryl-[acp] methyl ester + NADPH + H+ <=> Glutaryl-[acp] methyl ester + NADP+ (R10118, EC 1.3.1.10). Catalysed by enoyl-[acyl-carrier protein] reductase I: fabI.
6. Glutaryl-[acp] methyl ester <=> 3-Ketopimeloyl-[acp] methyl ester. Glutaryl-[acp] methyl ester + Malonyl-[acyl-carrier protein] <=> 3-Ketopimeloyl-[acp] methyl ester + CO2 + Acyl-carrier protein (R10119, EC 2.3.1.179). Catalysed by 3-oxoacyl-[acyl-carrier-protein] synthase II: fabF.
7. 3-Ketopimeloyl-[acp] methyl ester <=> 3-Hydroxypimeloyl-[acp] methyl ester. 3-Ketopimeloyl-[acp] methyl ester + NADPH + H+ <=> 3-Hydroxypimeloyl-[acp] methyl ester + NADP+ (R10120, EC 1.1.1.100). Catalysed by 3-oxoacyl-[acyl-carrier protein] reductase: FJQ89_06185, fabG, FJQ89_27540.
8. 3-Hydroxypimeloyl-[acp] methyl ester <=> Enoylpimeloyl-[acp] methyl ester. 3-Hydroxypimeloyl-[acp] methyl ester <=> Enoylpimeloyl-[acp] methyl ester + H2O (R10121, EC 4.2.1.59). Catalysed by 3-hydroxyacyl-[acyl-carrier-protein] dehydratase: fabZ.
9. Enoylpimeloyl-[acp] methyl ester <=> Pimeloyl-[acyl-carrier protein] methyl ester. Enoylpimeloyl-[acp] methyl ester + NADPH + H+ <=> Pimeloyl-[acyl-carrier protein] methyl ester + NADP+ (R10122, EC 1.3.1.10). Catalysed by enoyl-[acyl-carrier protein] reductase I: fabI.
10. Pimeloyl-[acyl-carrier protein] methyl ester <=> Pimeloyl-[acyl-carrier protein]. Reaction R09725. No gene is listed for this step.

C5 isoprenoid biosynthesis, non-mevalonate pathway (module M00096, partly present):
1. D-Glyceraldehyde 3-phosphate + Pyruvate <=> 1-Deoxy-D-xylulose 5-phosphate. Pyruvate + D-Glyceraldehyde 3-phosphate <=> 1-Deoxy-D-xylulose 5-phosphate + CO2 (R05636, EC 2.2.1.7). Catalysed by 1-deoxy-D-xylulose-5-phosphate synthase: FJQ89_22250.
2. 1-Deoxy-D-xylulose 5-phosphate <=> 2-C-Methyl-D-erythritol 4-phosphate. 2-C-Methyl-D-erythritol 4-phosphate + NADP+ <=> 1-Deoxy-D-xylulose 5-phosphate + NADPH + H+ (R05688, EC 1.1.1.267). Catalysed by 1-deoxy-D-xylulose-5-phosphate reductoisomerase: FJQ89_02195.
3. 2-C-Methyl-D-erythritol 4-phosphate <=> 4-(Cytidine 5'-diphospho)-2-C-methyl-D-erythritol. 2-C-Methyl-D-erythritol 4-phosphate + CTP <=> 4-(Cytidine 5'-diphospho)-2-C-methyl-D-erythritol + Diphosphate (R05633, EC 2.7.7.60). Catalysed by 2-C-methyl-D-erythritol 4-phosphate cytidylyltransferase: FJQ89_10445.
4. 4-(Cytidine 5'-diphospho)-2-C-methyl-D-erythritol <=> 2-Phospho-4-(cytidine 5'-diphospho)-2-C-methyl-D-erythritol. 4-(Cytidine 5'-diphospho)-2-C-methyl-D-erythritol + ATP <=> 2-Phospho-4-(cytidine 5'-diphospho)-2-C-methyl-D-erythritol + ADP (R05634, EC 2.7.1.148). Catalysed by 4-diphosphocytidyl-2-C-methyl-D-erythritol kinase: ispE (FJQ89_20510).
5. 2-Phospho-4-(cytidine 5'-diphospho)-2-C-methyl-D-erythritol <=> 2-C-Methyl-D-erythritol 2,4-cyclodiphosphate. 2-Phospho-4-(cytidine 5'-diphospho)-2-C-methyl-D-erythritol <=> 2-C-Methyl-D-erythritol 2,4-cyclodiphosphate + CMP (R05637, EC 4.6.1.12). Catalysed by 2-C-methyl-D-erythritol 2,4-cyclodiphosphate synthase: FJQ89_10440.
6. 2-C-Methyl-D-erythritol 2,4-cyclodiphosphate <=> 1-Hydroxy-2-methyl-2-butenyl 4-diphosphate. 2-C-Methyl-D-erythritol 2,4-cyclodiphosphate + 2 Reduced ferredoxin <=> 1-Hydroxy-2-methyl-2-butenyl 4-diphosphate + H2O + 2 Oxidized ferredoxin (R08689, EC 1.17.7.1). Catalysed by (E)-4-hydroxy-3-methylbut-2-enyl-diphosphate synthase: ispG (FJQ89_11045). Alternatively: 1-Hydroxy-2-methyl-2-butenyl 4-diphosphate + H2O + Oxidized flavodoxin <=> 2-C-Methyl-D-erythritol 2,4-cyclodiphosphate + Reduced flavodoxin (R10859, EC 1.17.7.3). Catalysed by (E)-4-hydroxy-3-methylbut-2-enyl-diphosphate synthase: ispG.
7. 1-Hydroxy-2-methyl-2-butenyl 4-diphosphate <=> Isopentenyl diphosphate. 1-Hydroxy-2-methyl-2-butenyl 4-diphosphate + 2 Reduced ferredoxin + 2 H+ <=> Isopentenyl diphosphate + 2 Oxidized ferredoxin + H2O (R05884, EC 1.17.7.4). Catalysed by 4-hydroxy-3-methylbut-2-en-1-yl diphosphate reductase: ispH (FJQ89_13095).
8. Isopentenyl diphosphate <=> Dimethylallyl diphosphate. Reaction R01123. No gene is listed for this step.
